1290427.3 (emmamglass/Bacterial_Pathogens_GENRE_Database): Folate biosynthesis
Organism: Rickettsia prowazekii str. NMRC Madrid E
11 reactions and 5 genes.
The model file names no subsystems; reactions are grouped by the subsystem or pathway that their identifiers have in BiGG, VMH, KEGG or MetaCyc, so a group may be only a fragment of its pathway.
Gene identifiers with a prefix, such as rpr:RP072, appear to be sequence matches in KEGG and can belong to other species.

reaction | equation | compartment | EC | gene rule | PMID
rxn07436_c: 7-Aminomethyl-7-Carbaguanine:Nadp+ Oxidoreductase | 2 NADP + Base Q <-> 7-Cyano-7-deazaguanine + 2 NADPH + 3 H+ | cytosol | 1.7.1.13 | rpr:RP072 | -
rxn00302_c: Gtp 8,9-Hydrolase | H2O + GTP -> Formamidopyrimidine nucleoside triphosphate + H+ | cytosol | 3.5.4.16 | rpr:RP383 | -
rxn03419_c: Formamidopyrimidine Nucleoside Triphosphate Amidohydrolase | H2O + Formamidopyrimidine nucleoside triphosphate <-> 2,5-Diaminopyrimidine nucleoside triphosphate + Formate + H+ | cytosol | 3.5.4.16 | rpr:RP383 | -
rxn03421_c: 2,5-Diaminopyrimidine Nucleoside Triphosphate Mutase | 2,5-Diaminopyrimidine nucleoside triphosphate <-> 2,5-Diamino-6-(5'-triphosphoryl-3',4'-trihydroxy-2'-oxopentyl)- amino-4-oxopyrimidine | cytosol | 3.5.4.16 | rpr:RP383 | -
rxn03174_c: 2-Amino-4-Hydroxy-6-(Erythro-1,2,3-Trihydroxypropyl) Dihydropteridine Triphosphate Hydrolase | 2,5-Diamino-6-(5'-triphosphoryl-3',4'-trihydroxy-2'-oxopentyl)- amino-4-oxopyrimidine -> 7,8-Dihydroneopterin 3'-triphosphate + H2O | cytosol | 3.5.4.16 | rpr:RP383 | -
rxn02986_c: 2-Amino-4-Hydroxy-6-(Erythro-1,2,3-Trihydroxypropyl) Dihydropteridine Triphosphate Lyase | 7,8-Dihydroneopterin 3'-triphosphate <-> 6-Pyruvoyltetrahydropterin + Triphosphate | cytosol | 4.2.3.12 | rpr:RP178 | -
rxn16806_c: 7,8-Dihydroneopterin 3'-Triphosphate Acetaldehyde-Lyase (6-Carboxy-5,6,7,8-Tetrahydropterin And Triphosphate-Forming) | H2O + 7,8-Dihydroneopterin 3'-triphosphate <-> 2-amino-4-oxo-3,4,5,6,7,8-hexahydropteridine-6-carboxylate + H+ + Acetaldehyde + Triphosphate | cytosol | 4.1.2.50 | rpr:RP178 | -
rxn16824_c: 7-carboxy-7-carbaguanine:ammonia ligase (ADP-forming) | 2-amino-4-oxo-4,7-dihydro-3H-pyrrolo[2,3-d]pyrimidine-5-carboxylate + ATP + NH3 -> H2O + ADP + Phosphate + H+ + 7-Cyano-7-deazaguanine | cytosol | 6.3.4.20 | rpr:RP694 | -
rxn30129_c: Folylpolyglutamate synthase | ATP + L-Glutamate + Tetrahydrofolate <-> THF-L-glutamate + ADP + Phosphate + H+ | cytosol | 6.3.2.17 | rpr:RP536 | -
rxn15454_c: Tetrahydrofolyl-[Glu](n):L-glutamate gamma-ligase (ADP-forming) | ATP + L-Glutamate <-> ADP + Phosphate + THF-L-glutamate | cytosol | 6.3.2.17 | rpr:RP536 | -
rxn19488_c: 7,8-dihydrofolate synthetase | Dihydropteroate + ATP + L-Glutamate -> Dihydrofolate + ADP + Phosphate + H+ | cytosol | 6.3.2.12, 6.3.2.17 | rpr:RP536 | -